Nucleotides in Saccharomyces cerevisiae S288C
Subsystem of cerevisiaeMod1aAccoa (notblank/Sacaromises-B-and-C), a genome-scale metabolic model of Saccharomyces cerevisiae S288C. It holds 5 reactions and 6 genes.
The model file names no subsystems; reactions are grouped by the subsystem or pathway that their identifiers have in BiGG, VMH, KEGG or MetaCyc, so a group may be only a fragment of its pathway.

1. Adentylate kinase  GTP, EC 2.7.4.10, 2.7.4.4
   AMP + GTP ⇌ ADP + GDP  (mitochondria)
   Genes: ADK2

2. Adenosine monophosphate deaminase, EC 3.5.4.17, 3.5.4.6
   AMP + H2O + H+ → IMP + Ammonium  (cytosol)
   Genes: AMD1

3. Sulfate adenylyltransferase, EC 2.7.7.4
   ATP + H+ + Sulfate → Adenosine 5'-phosphosulfate + Diphosphate  (cytosol)
   Genes: MET3

4. Thioredoxin reductase  NADPH, EC 1.6.4.5, 1.8.1.9
   H+ + NADPH + Oxidized thioredoxin → NADP+ + Reduced thioredoxin  (mitochondria)
   Genes: TRR2 and TRX3

5. UMP kinase  nuclear, EC 2.7.4.14, 2.7.4.22, 2.7.4.4
   ATP + UMP ⇌ ADP + UDP  (nucleus)
   Genes: URA6